A KEGG organism pathway
Organism: Exiguobacterium mexicanum (Prokaryotes > Bacteria > Bacilli > Exiguobacterium)
The steps and any description are KEGG's general ones. This genome's genes are matched to them by orthology.
Only part of this genome's gene assignments is listed here. (part 1 of 3)

Reaction sequence 1 (genes listed for only part of it):
1) Acetyl-[acyl-carrier protein] + Malonyl-[acyl-carrier protein] <=> Acetoacetyl-[acp]. Acetyl-[acyl-carrier protein] + Malonyl-[acyl-carrier protein] <=> Acetoacetyl-[acp] + CO2 + Acyl-carrier protein (R04355, EC 2.3.1.179). Catalysed by 3-oxoacyl-[acyl-carrier-protein] synthase II: fabF (ACNOIU_10340).
2) Acetoacetyl-[acp] <=> (3R)-3-Hydroxybutanoyl-[acyl-carrier protein]. Reaction R04533.
3) (3R)-3-Hydroxybutanoyl-[acyl-carrier protein] <=> But-2-enoyl-[acyl-carrier protein]. Reaction R04428.
4) But-2-enoyl-[acyl-carrier protein] <=> Butyryl-[acp]. Butyryl-[acp] + NAD+ <=> But-2-enoyl-[acyl-carrier protein] + NADH + H+ (R04429, EC 1.3.1.9). Catalysed by enoyl-[acyl-carrier protein] reductase I: fabI (ACNOIU_10215). Alternatively: Butyryl-[acp] + NADP+ <=> But-2-enoyl-[acyl-carrier protein] + NADPH + H+ (R04430, EC 1.3.1.10). Catalysed by enoyl-[acyl-carrier protein] reductase I: fabI.
5) Butyryl-[acp] + Malonyl-[acyl-carrier protein] <=> 3-Oxohexanoyl-[acp]. Butyryl-[acp] + Malonyl-[acyl-carrier protein] <=> 3-Oxohexanoyl-[acp] + CO2 + Acyl-carrier protein (R04952, EC 2.3.1.179). Catalysed by 3-oxoacyl-[acyl-carrier-protein] synthase II: fabF.
6) 3-Oxohexanoyl-[acp] <=> (3R)-3-Hydroxyhexanoyl-[acyl-carrier protein]. Reaction R04953.
7) (3R)-3-Hydroxyhexanoyl-[acyl-carrier protein] <=> trans-Hex-2-enoyl-[acp]. Reaction R04954.
8) trans-Hex-2-enoyl-[acp] <=> Hexanoyl-[acp]. Hexanoyl-[acp] + NAD+ <=> trans-Hex-2-enoyl-[acp] + NADH + H+ (R04955, EC 1.3.1.9). Catalysed by enoyl-[acyl-carrier protein] reductase I: fabI. Alternatively: Hexanoyl-[acp] + NADP+ <=> trans-Hex-2-enoyl-[acp] + NADPH + H+ (R04956, EC 1.3.1.10). Catalysed by enoyl-[acyl-carrier protein] reductase I: fabI.
9) Hexanoyl-[acp] + Malonyl-[acyl-carrier protein] <=> 3-Oxooctanoyl-[acp]. Hexanoyl-[acp] + Malonyl-[acyl-carrier protein] <=> 3-Oxooctanoyl-[acp] + CO2 + Acyl-carrier protein (R04957, EC 2.3.1.179). Catalysed by 3-oxoacyl-[acyl-carrier-protein] synthase II: fabF.
10) 3-Oxooctanoyl-[acp] <=> (3R)-3-Hydroxyoctanoyl-[acyl-carrier protein]. Reaction R04536.
11) (3R)-3-Hydroxyoctanoyl-[acyl-carrier protein] <=> trans-Oct-2-enoyl-[acp]. Reaction R04537.
12) trans-Oct-2-enoyl-[acp] <=> Octanoyl-[acp]. Octanoyl-[acp] + NAD+ <=> trans-Oct-2-enoyl-[acp] + NADH + H+ (R04958, EC 1.3.1.9). Catalysed by enoyl-[acyl-carrier protein] reductase I: fabI. Alternatively: Octanoyl-[acp] + NADP+ <=> trans-Oct-2-enoyl-[acp] + NADPH + H+ (R04959, EC 1.3.1.10). Catalysed by enoyl-[acyl-carrier protein] reductase I: fabI.
13) Octanoyl-[acp] + Malonyl-[acyl-carrier protein] <=> 3-Oxodecanoyl-[acp]. Octanoyl-[acp] + Malonyl-[acyl-carrier protein] <=> 3-Oxodecanoyl-[acp] + CO2 + Acyl-carrier protein (R04960, EC 2.3.1.179). Catalysed by 3-oxoacyl-[acyl-carrier-protein] synthase II: fabF.
14) 3-Oxodecanoyl-[acp] <=> (3R)-3-Hydroxydecanoyl-[acyl-carrier protein]. Reaction R04534.
15) (3R)-3-Hydroxydecanoyl-[acyl-carrier protein] <=> trans-Dec-2-enoyl-[acp]. Reaction R04535.
16) trans-Dec-2-enoyl-[acp] <=> Decanoyl-[acp]. Decanoyl-[acp] + NAD+ <=> trans-Dec-2-enoyl-[acp] + NADH + H+ (R04961, EC 1.3.1.9). Catalysed by enoyl-[acyl-carrier protein] reductase I: fabI. Alternatively: Decanoyl-[acp] + NADP+ <=> trans-Dec-2-enoyl-[acp] + NADPH + H+ (R04962, EC 1.3.1.10). Catalysed by enoyl-[acyl-carrier protein] reductase I: fabI.
17) Decanoyl-[acp] + Malonyl-[acyl-carrier protein] <=> 3-Oxododecanoyl-[acp]. Decanoyl-[acp] + Malonyl-[acyl-carrier protein] <=> 3-Oxododecanoyl-[acp] + CO2 + Acyl-carrier protein (R04963, EC 2.3.1.179). Catalysed by 3-oxoacyl-[acyl-carrier-protein] synthase II: fabF.
18) 3-Oxododecanoyl-[acp] <=> (3R)-3-Hydroxydodecanoyl-[acyl-carrier protein]. Reaction R04964.
19) (3R)-3-Hydroxydodecanoyl-[acyl-carrier protein] <=> trans-Dodec-2-enoyl-[acp]. Reaction R04965.
20) trans-Dodec-2-enoyl-[acp] <=> Dodecanoyl-[acyl-carrier protein]. Dodecanoyl-[acyl-carrier protein] + NAD+ <=> trans-Dodec-2-enoyl-[acp] + NADH + H+ (R04724, EC 1.3.1.9). Catalysed by enoyl-[acyl-carrier protein] reductase I: fabI. Alternatively: Dodecanoyl-[acyl-carrier protein] + NADP+ <=> trans-Dodec-2-enoyl-[acp] + NADPH + H+ (R04725, EC 1.3.1.10). Catalysed by enoyl-[acyl-carrier protein] reductase I: fabI.
21) Dodecanoyl-[acyl-carrier protein] + Malonyl-[acyl-carrier protein] <=> 3-Oxotetradecanoyl-[acp]. Dodecanoyl-[acyl-carrier protein] + Malonyl-[acyl-carrier protein] <=> 3-Oxotetradecanoyl-[acp] + CO2 + Acyl-carrier protein (R04726, EC 2.3.1.179). Catalysed by 3-oxoacyl-[acyl-carrier-protein] synthase II: fabF.
22) 3-Oxotetradecanoyl-[acp] <=> (3R)-3-Hydroxytetradecanoyl-[acyl-carrier protein]. Reaction R04566.
23) (3R)-3-Hydroxytetradecanoyl-[acyl-carrier protein] <=> trans-Tetradec-2-enoyl-[acp]. Reaction R04568.
24) trans-Tetradec-2-enoyl-[acp] <=> Tetradecanoyl-[acp]. Tetradecanoyl-[acp] + NAD+ <=> trans-Tetradec-2-enoyl-[acp] + NADH + H+ (R04966, EC 1.3.1.9). Catalysed by enoyl-[acyl-carrier protein] reductase I: fabI. Alternatively: Tetradecanoyl-[acp] + NADP+ <=> trans-Tetradec-2-enoyl-[acp] + NADPH + H+ (R04967, EC 1.3.1.10). Catalysed by enoyl-[acyl-carrier protein] reductase I: fabI.
25) Tetradecanoyl-[acp] + Malonyl-[acyl-carrier protein] <=> 3-Oxohexadecanoyl-[acp]. Tetradecanoyl-[acp] + Malonyl-[acyl-carrier protein] <=> 3-Oxohexadecanoyl-[acp] + CO2 + Acyl-carrier protein (R04968, EC 2.3.1.179). Catalysed by 3-oxoacyl-[acyl-carrier-protein] synthase II: fabF.
26) 3-Oxohexadecanoyl-[acp] <=> (3R)-3-Hydroxypalmitoyl-[acyl-carrier protein]. Reaction R04543.
27) (3R)-3-Hydroxypalmitoyl-[acyl-carrier protein] <=> trans-Hexadec-2-enoyl-[acp]. Reaction R04544.
28) trans-Hexadec-2-enoyl-[acp] <=> Hexadecanoyl-[acp]. Hexadecanoyl-[acp] + NAD+ <=> trans-Hexadec-2-enoyl-[acp] + NADH + H+ (R04969, EC 1.3.1.9). Catalysed by enoyl-[acyl-carrier protein] reductase I: fabI. Alternatively: Hexadecanoyl-[acp] + NADP+ <=> trans-Hexadec-2-enoyl-[acp] + NADPH + H+ (R04970, EC 1.3.1.10). Catalysed by enoyl-[acyl-carrier protein] reductase I: fabI.

Reaction sequence 2 (genes listed for only part of it):
1) 5-Phospho-alpha-D-ribose 1-diphosphate + L-Glutamine <=> 5-Phosphoribosylamine. 5-Phosphoribosylamine + Diphosphate + L-Glutamate <=> L-Glutamine + 5-Phospho-alpha-D-ribose 1-diphosphate + H2O (R01072, EC 2.4.2.14). Catalysed by amidophosphoribosyltransferase: purF (ACNOIU_12885).
2) 5-Phosphoribosylamine <=> 5'-Phosphoribosylglycinamide. ATP + 5-Phosphoribosylamine + Glycine <=> ADP + Orthophosphate + 5'-Phosphoribosylglycinamide (R04144, EC 6.3.4.13). Catalysed by phosphoribosylamine---glycine ligase: purD (ACNOIU_12865).
3) 5'-Phosphoribosylglycinamide <=> 5'-Phosphoribosyl-N-formylglycinamide. 10-Formyltetrahydrofolate + 5'-Phosphoribosylglycinamide <=> Tetrahydrofolate + 5'-Phosphoribosyl-N-formylglycinamide (R04325, EC 2.1.2.2). Catalysed by phosphoribosylglycinamide formyltransferase 1: purN (ACNOIU_12875).
4) 5'-Phosphoribosyl-N-formylglycinamide <=> 2-(Formamido)-N1-(5'-phosphoribosyl)acetamidine. ATP + 5'-Phosphoribosyl-N-formylglycinamide + L-Glutamine + H2O <=> ADP + Orthophosphate + 2-(Formamido)-N1-(5'-phosphoribosyl)acetamidine + L-Glutamate (R04463, EC 6.3.5.3). Catalysed by phosphoribosylformylglycinamidine synthase subunit PurS: purS (ACNOIU_12900); phosphoribosylformylglycinamidine synthase subunit PurQ / glutaminase: purQ (ACNOIU_12895); phosphoribosylformylglycinamidine synthase subunit PurL: purL (ACNOIU_12890).
5) 2-(Formamido)-N1-(5'-phosphoribosyl)acetamidine <=> Aminoimidazole ribotide. ATP + 2-(Formamido)-N1-(5'-phosphoribosyl)acetamidine <=> ADP + Orthophosphate + Aminoimidazole ribotide (R04208, EC 6.3.3.1). Catalysed by phosphoribosylformylglycinamidine cyclo-ligase: purM (ACNOIU_12880).
6) Aminoimidazole ribotide <=> 5-Carboxyamino-1-(5-phospho-D-ribosyl)imidazole. ATP + Aminoimidazole ribotide + HCO3- <=> ADP + Orthophosphate + 5-Carboxyamino-1-(5-phospho-D-ribosyl)imidazole (R07404, EC 6.3.4.18). Catalysed by 5-(carboxyamino)imidazole ribonucleotide synthase: purK (ACNOIU_12915).
7) 5-Carboxyamino-1-(5-phospho-D-ribosyl)imidazole <=> 1-(5-Phospho-D-ribosyl)-5-amino-4-imidazolecarboxylate. Reaction R07405.
8) 1-(5-Phospho-D-ribosyl)-5-amino-4-imidazolecarboxylate <=> 1-(5'-Phosphoribosyl)-5-amino-4-(N-succinocarboxamide)-imidazole. ATP + 1-(5-Phospho-D-ribosyl)-5-amino-4-imidazolecarboxylate + L-Aspartate <=> ADP + Orthophosphate + 1-(5'-Phosphoribosyl)-5-amino-4-(N-succinocarboxamide)-imidazole (R04591, EC 6.3.2.6). Catalysed by phosphoribosylaminoimidazole-succinocarboxamide synthase: purC (ACNOIU_12905).
9) 1-(5'-Phosphoribosyl)-5-amino-4-(N-succinocarboxamide)-imidazole <=> 1-(5'-Phosphoribosyl)-5-amino-4-imidazolecarboxamide. 1-(5'-Phosphoribosyl)-5-amino-4-(N-succinocarboxamide)-imidazole <=> Fumarate + 1-(5'-Phosphoribosyl)-5-amino-4-imidazolecarboxamide (R04559, EC 4.3.2.2). Catalysed by adenylosuccinate lyase: purB (ACNOIU_12910).
10) 1-(5'-Phosphoribosyl)-5-amino-4-imidazolecarboxamide <=> 1-(5'-Phosphoribosyl)-5-formamido-4-imidazolecarboxamide. 10-Formyltetrahydrofolate + 1-(5'-Phosphoribosyl)-5-amino-4-imidazolecarboxamide <=> Tetrahydrofolate + 1-(5'-Phosphoribosyl)-5-formamido-4-imidazolecarboxamide (R04560, EC 2.1.2.3). Catalysed by phosphoribosylaminoimidazolecarboxamide formyltransferase / IMP cyclohydrolase: purH (ACNOIU_12870).
11) 1-(5'-Phosphoribosyl)-5-formamido-4-imidazolecarboxamide <=> IMP. IMP + H2O <=> 1-(5'-Phosphoribosyl)-5-formamido-4-imidazolecarboxamide (R01127, EC 3.5.4.10). Catalysed by phosphoribosylaminoimidazolecarboxamide formyltransferase / IMP cyclohydrolase: purH.

Reaction sequence 3:
1) GTP <=> Formamidopyrimidine nucleoside triphosphate. GTP + H2O <=> Formamidopyrimidine nucleoside triphosphate (R00428, EC 3.5.4.16). Catalysed by GTP cyclohydrolase IB: folE2 (ACNOIU_01730).
2) Formamidopyrimidine nucleoside triphosphate <=> 2,5-Diaminopyrimidine nucleoside triphosphate. Formamidopyrimidine nucleoside triphosphate + H2O <=> 2,5-Diaminopyrimidine nucleoside triphosphate + Formate (R05046, EC 3.5.4.16). Catalysed by GTP cyclohydrolase IB: folE2.
3) 2,5-Diaminopyrimidine nucleoside triphosphate <=> 2,5-Diamino-6-(5'-triphosphoryl-3',4'-trihydroxy-2'-oxopentyl)-amino-4-oxopyrimidine (R05048, EC 3.5.4.16). Catalysed by GTP cyclohydrolase IB: folE2.
4) 2,5-Diamino-6-(5'-triphosphoryl-3',4'-trihydroxy-2'-oxopentyl)-amino-4-oxopyrimidine <=> 7,8-Dihydroneopterin 3'-triphosphate. 7,8-Dihydroneopterin 3'-triphosphate + H2O <=> 2,5-Diamino-6-(5'-triphosphoryl-3',4'-trihydroxy-2'-oxopentyl)-amino-4-oxopyrimidine (R04639, EC 3.5.4.16). Catalysed by GTP cyclohydrolase IB: folE2.
5) 7,8-Dihydroneopterin 3'-triphosphate <=> 6-Carboxy-5,6,7,8-tetrahydropterin. 7,8-Dihydroneopterin 3'-triphosphate + H2O <=> 6-Carboxy-5,6,7,8-tetrahydropterin + Acetaldehyde + Triphosphate (R09959, EC 4.1.2.50). Catalysed by 6-pyruvoyltetrahydropterin/6-carboxytetrahydropterin synthase: queD (ACNOIU_14155).
6) 6-Carboxy-5,6,7,8-tetrahydropterin <=> 7-Carboxy-7-carbaguanine. 6-Carboxy-5,6,7,8-tetrahydropterin <=> 7-Carboxy-7-carbaguanine + Ammonia (R10002, EC 4.3.99.3). Catalysed by 7-carboxy-7-deazaguanine synthase: queE (ACNOIU_14160).
7) 7-Carboxy-7-carbaguanine <=> 7-Cyano-7-carbaguanine. 2 ATP + Ammonia + 7-Carboxy-7-carbaguanine <=> 2 AMP + 2 Diphosphate + 7-Cyano-7-carbaguanine (R09978, EC 6.3.4.20). Catalysed by 7-cyano-7-deazaguanine synthase: queC (ACNOIU_14150).
8) 7-Cyano-7-carbaguanine <=> 7-Aminomethyl-7-carbaguanine. 7-Aminomethyl-7-carbaguanine + 2 NADP+ <=> 7-Cyano-7-carbaguanine + 2 NADPH + 2 H+ (R07605, EC 1.7.1.13). Catalysed by 7-cyano-7-deazaguanine reductase: queF (ACNOIU_14165).

Reaction sequence 4 (genes listed for only part of it):
1) 5-Phospho-alpha-D-ribose 1-diphosphate <=> 1-(5-Phospho-D-ribosyl)-ATP. 1-(5-Phospho-D-ribosyl)-ATP + Diphosphate <=> ATP + 5-Phospho-alpha-D-ribose 1-diphosphate (R01071, EC 2.4.2.17). Catalysed by ATP phosphoribosyltransferase: hisG (ACNOIU_08725).
2) 1-(5-Phospho-D-ribosyl)-ATP <=> Phosphoribosyl-AMP. 1-(5-Phospho-D-ribosyl)-ATP + H2O <=> Phosphoribosyl-AMP + Diphosphate (R04035, EC 3.6.1.31). Catalysed by phosphoribosyl-ATP pyrophosphohydrolase: hisE (ACNOIU_08685).
3) Phosphoribosyl-AMP <=> 5-(5-Phospho-D-ribosylaminoformimino)-1-(5-phosphoribosyl)-imidazole-4-carboxamide. Phosphoribosyl-AMP + H2O <=> 5-(5-Phospho-D-ribosylaminoformimino)-1-(5-phosphoribosyl)-imidazole-4-carboxamide (R04037, EC 3.5.4.19). Catalysed by phosphoribosyl-AMP cyclohydrolase: hisI (ACNOIU_08690).
4) 5-(5-Phospho-D-ribosylaminoformimino)-1-(5-phosphoribosyl)-imidazole-4-carboxamide <=> N-(5'-Phospho-D-1'-ribulosylformimino)-5-amino-1-(5''-phospho-D-ribosyl)-4-imidazolecarboxamide. Reaction R04640.
5) N-(5'-Phospho-D-1'-ribulosylformimino)-5-amino-1-(5''-phospho-D-ribosyl)-4-imidazolecarboxamide <=> D-erythro-1-(Imidazol-4-yl)glycerol 3-phosphate. N-(5'-Phospho-D-1'-ribulosylformimino)-5-amino-1-(5''-phospho-D-ribosyl)-4-imidazolecarboxamide + L-Glutamine <=> D-erythro-1-(Imidazol-4-yl)glycerol 3-phosphate + 1-(5'-Phosphoribosyl)-5-amino-4-imidazolecarboxamide + L-Glutamate (R04558, EC 4.3.2.10). Catalysed by imidazole glycerol-phosphate synthase subunit HisF: hisF (ACNOIU_08695); imidazole glycerol-phosphate synthase subunit HisH: hisH (ACNOIU_08705).
6) D-erythro-1-(Imidazol-4-yl)glycerol 3-phosphate <=> 3-(Imidazol-4-yl)-2-oxopropyl phosphate. Reaction R03457.
7) 3-(Imidazol-4-yl)-2-oxopropyl phosphate <=> L-Histidinol phosphate. Reaction R03243.
8) L-Histidinol phosphate <=> L-Histidinol. L-Histidinol phosphate + H2O <=> L-Histidinol + Orthophosphate (R03013, EC 3.1.3.15). Catalysed by histidinol-phosphatase (PHP family): hisJ (ACNOIU_08735).
9) L-Histidinol <=> L-Histidinal. L-Histidinol + NAD+ <=> L-Histidinal + NADH + H+ (R03012, EC 1.1.1.23). Catalysed by histidinol dehydrogenase: hisD (ACNOIU_08720).
10) L-Histidinal <=> L-Histidine. L-Histidinal + H2O + NAD+ <=> L-Histidine + NADH + H+ (R01163, EC 1.1.1.23). Catalysed by histidinol dehydrogenase: hisD.

Reaction sequence 5:
1) Oxaloacetate + Acetyl-CoA <=> Citrate. Citrate + CoA <=> Acetyl-CoA + H2O + Oxaloacetate (R00351, EC 2.3.3.5). Catalysed by 2-methylcitrate synthase: citZ (ACNOIU_05410).
2) Citrate <=> Isocitrate. Citrate <=> cis-Aconitate + H2O (R01325, EC 4.2.1.3). Catalysed by aconitate hydratase A / 2-methylisocitrate dehydratase: acnA (ACNOIU_06775). Then: Isocitrate <=> cis-Aconitate + H2O (R01900, EC 4.2.1.3). Catalysed by aconitate hydratase A / 2-methylisocitrate dehydratase: acnA. Alternatively: Citrate <=> Isocitrate (R01324, EC 4.2.1.3). Catalysed by aconitate hydratase A / 2-methylisocitrate dehydratase: acnA.
3) Isocitrate <=> 2-Oxoglutarate. Isocitrate + NADP+ <=> Oxalosuccinate + NADPH + H+ (R01899, EC 1.1.1.42). Catalysed by isocitrate dehydrogenase: icd (ACNOIU_05415). Then: Oxalosuccinate <=> 2-Oxoglutarate + CO2 (R00268, EC 1.1.1.42). Catalysed by isocitrate dehydrogenase: icd. Alternatively: Isocitrate + NADP+ <=> 2-Oxoglutarate + CO2 + NADPH + H+ (R00267, EC 1.1.1.42). Catalysed by isocitrate dehydrogenase: icd.

Reaction sequence 6 (genes listed for only part of it):
1) GTP <=> 2,5-Diamino-6-(5-phospho-D-ribosylamino)pyrimidin-4(3H)-one. GTP + 4 H2O <=> Formate + 2,5-Diamino-6-(5-phospho-D-ribosylamino)pyrimidin-4(3H)-one + 2 Orthophosphate (R00425, EC 3.5.4.25). Catalysed by 3,4-dihydroxy 2-butanone 4-phosphate synthase / GTP cyclohydrolase II: ribB (ACNOIU_03810).
2) 2,5-Diamino-6-(5-phospho-D-ribosylamino)pyrimidin-4(3H)-one <=> 5-Amino-6-(5'-phosphoribosylamino)uracil. 2,5-Diamino-6-(5-phospho-D-ribosylamino)pyrimidin-4(3H)-one + H2O <=> 5-Amino-6-(5'-phosphoribosylamino)uracil + Ammonia (R03459, EC 3.5.4.26). Catalysed by diaminohydroxyphosphoribosylaminopyrimidine deaminase / 5-amino-6-(5-phosphoribosylamino)uracil reductase: ribD (ACNOIU_03800).
3) 5-Amino-6-(5'-phosphoribosylamino)uracil <=> 5-Amino-6-(5'-phospho-D-ribitylamino)uracil. 5-Amino-6-(5'-phospho-D-ribitylamino)uracil + NADP+ <=> 5-Amino-6-(5'-phosphoribosylamino)uracil + NADPH + H+ (R03458, EC 1.1.1.193). Catalysed by diaminohydroxyphosphoribosylaminopyrimidine deaminase / 5-amino-6-(5-phosphoribosylamino)uracil reductase: ribD.
4) 5-Amino-6-(5'-phospho-D-ribitylamino)uracil <=> 5-Amino-6-(1-D-ribitylamino)uracil. Reaction R07280.
5) New starting compound: D-Ribulose 5-phosphate <=> L-3,4-Dihydroxybutan-2-one 4-phosphate. D-Ribulose 5-phosphate <=> L-3,4-Dihydroxybutan-2-one 4-phosphate + Formate (R07281, EC 4.1.99.12). Catalysed by 3,4-dihydroxy 2-butanone 4-phosphate synthase / GTP cyclohydrolase II: ribB.
6) 5-Amino-6-(1-D-ribitylamino)uracil + L-3,4-Dihydroxybutan-2-one 4-phosphate <=> 6,7-Dimethyl-8-(D-ribityl)lumazine. 5-Amino-6-(1-D-ribitylamino)uracil + L-3,4-Dihydroxybutan-2-one 4-phosphate <=> 6,7-Dimethyl-8-(D-ribityl)lumazine + 2 H2O + Orthophosphate (R04457, EC 2.5.1.78). Catalysed by 6,7-dimethyl-8-ribityllumazine synthase: ribE (ACNOIU_03815).
7) 6,7-Dimethyl-8-(D-ribityl)lumazine <=> Riboflavin. 2 6,7-Dimethyl-8-(D-ribityl)lumazine <=> Riboflavin + 5-Amino-6-(1-D-ribitylamino)uracil (R00066, EC 2.5.1.9). Catalysed by riboflavin synthase: ribE (ACNOIU_03805).
8) Riboflavin <=> FMN. Reaction R00549.
9) FMN <=> FAD. Reaction R00161.

Reaction sequence 7 (genes listed for only part of it):
1) D-Fructose 6-phosphate <=> D-Glucosamine 6-phosphate. L-Glutamine + D-Fructose 6-phosphate <=> L-Glutamate + D-Glucosamine 6-phosphate (R00768, EC 2.6.1.16). Catalysed by glutamine---fructose-6-phosphate transaminase (isomerizing): glmS (ACNOIU_00920), glmS (ACNOIU_13100).
2) D-Glucosamine 6-phosphate <=> alpha-D-Glucosamine 1-phosphate. Reaction R02060.
3) alpha-D-Glucosamine 1-phosphate <=> N-Acetyl-alpha-D-glucosamine 1-phosphate. Acetyl-CoA + alpha-D-Glucosamine 1-phosphate <=> CoA + N-Acetyl-alpha-D-glucosamine 1-phosphate (R05332, EC 2.3.1.157). Catalysed by bifunctional UDP-N-acetylglucosamine pyrophosphorylase / glucosamine-1-phosphate N-acetyltransferase: glmU (ACNOIU_00340).
4) N-Acetyl-alpha-D-glucosamine 1-phosphate <=> UDP-N-acetyl-alpha-D-glucosamine. UTP + N-Acetyl-alpha-D-glucosamine 1-phosphate <=> Diphosphate + UDP-N-acetyl-alpha-D-glucosamine (R00416, EC 2.7.7.23). Catalysed by bifunctional UDP-N-acetylglucosamine pyrophosphorylase / glucosamine-1-phosphate N-acetyltransferase: glmU.
5) UDP-N-acetyl-alpha-D-glucosamine <=> UDP-N-acetyl-3-(1-carboxyvinyl)-D-glucosamine. Phosphoenolpyruvate + UDP-N-acetyl-alpha-D-glucosamine <=> UDP-N-acetyl-3-(1-carboxyvinyl)-D-glucosamine + Orthophosphate (R00660, EC 2.5.1.7). Catalysed by UDP-N-acetylglucosamine 1-carboxyvinyltransferase: murA (ACNOIU_02205), murA (ACNOIU_02415).
6) UDP-N-acetyl-3-(1-carboxyvinyl)-D-glucosamine <=> UDP-N-acetylmuramate. UDP-N-acetylmuramate + NAD+ <=> UDP-N-acetyl-3-(1-carboxyvinyl)-D-glucosamine + NADH + H+ (R03191, EC 1.3.1.98). Catalysed by UDP-N-acetylmuramate dehydrogenase: murB (ACNOIU_13980). Alternatively: UDP-N-acetylmuramate + NADP+ <=> UDP-N-acetyl-3-(1-carboxyvinyl)-D-glucosamine + NADPH + H+ (R03192, EC 1.3.1.98). Catalysed by UDP-N-acetylmuramate dehydrogenase: murB.

Reaction sequence 8:
1) 2-Oxoglutarate + Enzyme N6-(lipoyl)lysine => [Dihydrolipoyllysine-residue succinyltransferase] S-succinyldihydrolipoyllysine. 2-Oxoglutarate + Thiamin diphosphate <=> 3-Carboxy-1-hydroxypropyl-ThPP + CO2 (R00621, EC 1.2.4.2). Catalysed by 2-oxoglutarate dehydrogenase E1 component: ACNOIU_11230. Then: 3-Carboxy-1-hydroxypropyl-ThPP + Enzyme N6-(lipoyl)lysine <=> [Dihydrolipoyllysine-residue succinyltransferase] S-succinyldihydrolipoyllysine + Thiamin diphosphate (R03316, EC 1.2.4.2). Catalysed by 2-oxoglutarate dehydrogenase E1 component: ACNOIU_11230. Alternatively: 2-Oxoglutarate + Enzyme N6-(lipoyl)lysine <=> [Dihydrolipoyllysine-residue succinyltransferase] S-succinyldihydrolipoyllysine + CO2 (R01700, EC 1.2.4.2). Catalysed by 2-oxoglutarate dehydrogenase E1 component: ACNOIU_11230.
2) [Dihydrolipoyllysine-residue succinyltransferase] S-succinyldihydrolipoyllysine => Succinyl-CoA + Enzyme N6-(dihydrolipoyl)lysine. Succinyl-CoA + Enzyme N6-(dihydrolipoyl)lysine <=> CoA + [Dihydrolipoyllysine-residue succinyltransferase] S-succinyldihydrolipoyllysine (R02570, EC 2.3.1.61). Catalysed by 2-oxoglutarate dehydrogenase E2 component (dihydrolipoamide succinyltransferase): odhB (ACNOIU_11225).
3) Enzyme N6-(dihydrolipoyl)lysine <=> Enzyme N6-(lipoyl)lysine. Enzyme N6-(dihydrolipoyl)lysine + NAD+ <=> Enzyme N6-(lipoyl)lysine + NADH + H+ (R07618, EC 1.8.1.4). Catalysed by dihydrolipoyl dehydrogenase: lpdA (ACNOIU_06215), lpdA (ACNOIU_07525), lpdA (ACNOIU_10060).
4) Succinyl-CoA <=> Succinate. ATP + Succinate + CoA <=> ADP + Orthophosphate + Succinyl-CoA (R00405, EC 6.2.1.5). Catalysed by succinyl-CoA synthetase alpha subunit: sucD (ACNOIU_09480); succinyl-CoA synthetase beta subunit: sucC (ACNOIU_09485).
5) Succinate <=> Fumarate. Quinone + Succinate <=> Hydroquinone + Fumarate (R02164, EC 1.3.5.1). Catalysed by succinate dehydrogenase flavoprotein subunit: sdhA (ACNOIU_10870); succinate dehydrogenase iron-sulfur subunit: sdhB (ACNOIU_10865).
6) Fumarate <=> (S)-Malate. (S)-Malate <=> Fumarate + H2O (R01082, EC 4.2.1.2). Catalysed by fumarate hydratase, class II: fumC (ACNOIU_08480).
7) (S)-Malate <=> Oxaloacetate. (S)-Malate + NAD+ <=> Oxaloacetate + NADH + H+ (R00342, EC 1.1.1.37). Catalysed by malate dehydrogenase: mdh (ACNOIU_05420).

Reaction sequence 9 (genes listed for only part of it):
1) Glycerone phosphate <=> D-Glyceraldehyde 3-phosphate. D-Glyceraldehyde 3-phosphate <=> Glycerone phosphate (R01015, EC 5.3.1.1). Catalysed by triosephosphate isomerase (TIM): tpiA (ACNOIU_04540).
2) D-Glyceraldehyde 3-phosphate <=> 3-Phospho-D-glyceroyl phosphate. D-Glyceraldehyde 3-phosphate + Orthophosphate + NAD+ <=> 3-Phospho-D-glyceroyl phosphate + NADH + H+ (R01061, EC 1.2.1.12). Catalysed by glyceraldehyde 3-phosphate dehydrogenase (phosphorylating): gap (ACNOIU_04530).
3) 3-Phospho-D-glyceroyl phosphate <=> 3-Phospho-D-glycerate. Reaction R01512.
4) 3-Phospho-D-glycerate <=> 2-Phospho-D-glycerate. 2-Phospho-D-glycerate <=> 3-Phospho-D-glycerate (R01518, EC 5.4.2.11, 5.4.2.12). Catalysed by 2,3-bisphosphoglycerate-dependent phosphoglycerate mutase: ACNOIU_15155; 2,3-bisphosphoglycerate-independent phosphoglycerate mutase: gpmI (ACNOIU_04545).
5) 2-Phospho-D-glycerate <=> Phosphoenolpyruvate. 2-Phospho-D-glycerate <=> Phosphoenolpyruvate + H2O (R00658, EC 4.2.1.11). Catalysed by enolase 1/2/3: eno (ACNOIU_04550).
6) Phosphoenolpyruvate <=> Pyruvate. ATP + Pyruvate <=> ADP + Phosphoenolpyruvate (R00200, EC 2.7.1.40). Catalysed by pyruvate kinase: pyk (ACNOIU_05400).

Reaction sequence 10 (genes listed for only part of it):
1) Phosphoenolpyruvate + D-Erythrose 4-phosphate <=> 2-Dehydro-3-deoxy-D-arabino-heptonate 7-phosphate. Reaction R01826.
2) 2-Dehydro-3-deoxy-D-arabino-heptonate 7-phosphate <=> 3-Dehydroquinate. Reaction R03083.
3) 3-Dehydroquinate <=> 3-Dehydroshikimate. 3-Dehydroquinate <=> 3-Dehydroshikimate + H2O (R03084, EC 4.2.1.10). Catalysed by 3-dehydroquinate dehydratase II: aroQ (ACNOIU_06115).
4) 3-Dehydroshikimate <=> Shikimate. Shikimate + NADP+ <=> 3-Dehydroshikimate + NADPH + H+ (R02413, EC 1.1.1.25). Catalysed by shikimate dehydrogenase: aroE (ACNOIU_11355).
5) Shikimate <=> Shikimate 3-phosphate. Reaction R02412.
6) Shikimate 3-phosphate <=> 5-O-(1-Carboxyvinyl)-3-phosphoshikimate. Phosphoenolpyruvate + Shikimate 3-phosphate <=> Orthophosphate + 5-O-(1-Carboxyvinyl)-3-phosphoshikimate (R03460, EC 2.5.1.19). Catalysed by 3-phosphoshikimate 1-carboxyvinyltransferase: aroA (ACNOIU_08990).
7) 5-O-(1-Carboxyvinyl)-3-phosphoshikimate <=> Chorismate. 5-O-(1-Carboxyvinyl)-3-phosphoshikimate <=> Chorismate + Orthophosphate (R01714, EC 4.2.3.5). Catalysed by chorismate synthase: aroC (ACNOIU_09000).

Reaction sequence 11 (genes listed for only part of it):
1) Chorismate <=> Anthranilate. Chorismate + Ammonia <=> Anthranilate + Pyruvate + H2O (R00985, EC 4.1.3.27). Catalysed by anthranilate synthase component I: trpE (ACNOIU_03555). Alternatively: Chorismate + L-Glutamine <=> Anthranilate + Pyruvate + L-Glutamate (R00986, EC 4.1.3.27). Catalysed by anthranilate synthase component I: trpE.
2) Anthranilate <=> N-(5-Phospho-D-ribosyl)anthranilate. N-(5-Phospho-D-ribosyl)anthranilate + Diphosphate <=> Anthranilate + 5-Phospho-alpha-D-ribose 1-diphosphate (R01073, EC 2.4.2.18). Catalysed by anthranilate phosphoribosyltransferase: trpD (ACNOIU_01670).
3) N-(5-Phospho-D-ribosyl)anthranilate <=> 1-(2-Carboxyphenylamino)-1-deoxy-D-ribulose 5-phosphate. Reaction R03509.
4) 1-(2-Carboxyphenylamino)-1-deoxy-D-ribulose 5-phosphate <=> Indoleglycerol phosphate. Reaction R03508.
5) Indoleglycerol phosphate <=> L-Tryptophan. L-Serine + Indoleglycerol phosphate <=> L-Tryptophan + D-Glyceraldehyde 3-phosphate + H2O (R02722, EC 4.2.1.20). Catalysed by tryptophan synthase alpha chain: trpA (ACNOIU_01690).

Reaction sequence 12:
1) Tetrahydrofolate <=> 5,10-Methylenetetrahydrofolate. 5,10-Methylenetetrahydrofolate + Glycine + H2O <=> Tetrahydrofolate + L-Serine (R00945, EC 2.1.2.1). Catalysed by glycine hydroxymethyltransferase: glyA (ACNOIU_02285).
2) 5,10-Methylenetetrahydrofolate <=> 5,10-Methenyltetrahydrofolate. 5,10-Methylenetetrahydrofolate + NADP+ <=> 5,10-Methenyltetrahydrofolate + NADPH (R01220, EC 1.5.1.5). Catalysed by methylenetetrahydrofolate dehydrogenase (NADP+) / methenyltetrahydrofolate cyclohydrolase: folD (ACNOIU_06145).
3) 5,10-Methenyltetrahydrofolate <=> 10-Formyltetrahydrofolate. 5,10-Methenyltetrahydrofolate + H2O <=> 10-Formyltetrahydrofolate + H+ (R01655, EC 3.5.4.9). Catalysed by methylenetetrahydrofolate dehydrogenase (NADP+) / methenyltetrahydrofolate cyclohydrolase: folD.
4) 10-Formyltetrahydrofolate <=> Tetrahydrofolate. Tetrahydrofolate + Formate + ATP <=> ADP + Orthophosphate + 10-Formyltetrahydrofolate (R00943, EC 6.3.4.3). Catalysed by formate--tetrahydrofolate ligase: ACNOIU_12410.

Reaction sequence 13 (genes listed for only part of it):
1) D-Fructose 6-phosphate + D-Glyceraldehyde 3-phosphate <=> D-Erythrose 4-phosphate + D-Xylulose 5-phosphate (R01067, EC 2.2.1.1). Catalysed by transketolase: tkt (ACNOIU_06720).
2) D-Erythrose 4-phosphate + D-Fructose 6-phosphate <=> Sedoheptulose 7-phosphate + D-Glyceraldehyde 3-phosphate. Sedoheptulose 7-phosphate + D-Glyceraldehyde 3-phosphate <=> D-Erythrose 4-phosphate + D-Fructose 6-phosphate (R08575, EC 2.2.1.2). Catalysed by transaldolase: fsa (ACNOIU_02200).
3) Sedoheptulose 7-phosphate + D-Glyceraldehyde 3-phosphate <=> D-Ribose 5-phosphate + D-Xylulose 5-phosphate (R01641, EC 2.2.1.1). Catalysed by transketolase: tkt.
4) D-Xylulose 5-phosphate <=> D-Ribulose 5-phosphate. Reaction R01529.
5) D-Ribulose 5-phosphate <=> D-Ribose 5-phosphate. D-Ribose 5-phosphate <=> D-Ribulose 5-phosphate (R01056, EC 5.3.1.6). Catalysed by ribose 5-phosphate isomerase B: rpiB (ACNOIU_02270).

Reaction sequence 14 (genes listed for only part of it):
1) L-Valine <=> 3-Methyl-2-oxobutanoic acid. Reaction R01214.
2) 3-Methyl-2-oxobutanoic acid <=> 2-Dehydropantoate. 5,10-Methylenetetrahydrofolate + 3-Methyl-2-oxobutanoic acid + H2O <=> Tetrahydrofolate + 2-Dehydropantoate (R01226, EC 2.1.2.11). Catalysed by 3-methyl-2-oxobutanoate hydroxymethyltransferase: panB (ACNOIU_08915).
3) 2-Dehydropantoate <=> (R)-Pantoate. Reaction R02472.
4) New starting compound: L-Aspartate <=> beta-Alanine. L-Aspartate <=> beta-Alanine + CO2 (R00489, EC 4.1.1.11). Catalysed by aspartate 1-decarboxylase: panD (ACNOIU_08905).
5) (R)-Pantoate + beta-Alanine <=> Pantothenate. ATP + (R)-Pantoate + beta-Alanine <=> AMP + Diphosphate + Pantothenate (R02473, EC 6.3.2.1). Catalysed by pantoate--beta-alanine ligase: panC (ACNOIU_08910).

Reaction sequence 15 (genes listed for only part of it):
1) D-Glucose 1-phosphate <=> UDP-glucose. UTP + D-Glucose 1-phosphate <=> Diphosphate + UDP-glucose (R00289, EC 2.7.7.9). Catalysed by UTP--glucose-1-phosphate uridylyltransferase: galU (ACNOIU_02960), galU (ACNOIU_03570), galU (ACNOIU_04560).
2) UDP-glucose <=> Amylose. Reaction R00292.
3) From the substrate of step 1: D-Glucose 1-phosphate <=> ADP-glucose. ATP + D-Glucose 1-phosphate <=> Diphosphate + ADP-glucose (R00948, EC 2.7.7.27). Catalysed by glucose-1-phosphate adenylyltransferase: glgD (ACNOIU_11760), ACNOIU_11765.
4) ADP-glucose <=> Amylose. ADP-glucose + Amylose <=> ADP + Amylose (R02421, EC 2.4.1.21). Catalysed by starch synthase: glgA (ACNOIU_11755).
5) Amylose <=> Starch. Reaction R02110.

Reaction sequence 16:
1) L-Serine <=> O-Acetyl-L-serine. L-Serine + Acetyl-CoA <=> O-Acetyl-L-serine + CoA (R00586, EC 2.3.1.30). Catalysed by serine O-acetyltransferase: cysE (ACNOIU_00530).
2) O-Acetyl-L-serine + Hydrogen sulfide <=> L-Cysteine. O-Acetyl-L-serine + Hydrogen sulfide <=> L-Cysteine + Acetate (R00897, EC 2.5.1.47). Catalysed by cysteine synthase: cysK (ACNOIU_00425).

Reaction sequence 17 (genes listed for only part of it):
1) IMP <=> N6-(1,2-Dicarboxyethyl)-AMP. Reaction R01135.
2) N6-(1,2-Dicarboxyethyl)-AMP <=> AMP. N6-(1,2-Dicarboxyethyl)-AMP <=> Fumarate + AMP (R01083, EC 4.3.2.2). Catalysed by adenylosuccinate lyase: purB.
3) AMP => ADP. Reaction R00127 or R00333.
4) ADP <=> ATP. ATP + NDP <=> ADP + Nucleoside triphosphate (R00331, EC 2.7.4.6). Catalysed by nucleoside-diphosphate kinase: ndk (ACNOIU_09010).

Reaction sequence 18 (genes listed for only part of it):
1) 5-(2-Hydroxyethyl)-4-methylthiazole <=> 4-Methyl-5-(2-phosphooxyethyl)thiazole. ATP + 5-(2-Hydroxyethyl)-4-methylthiazole <=> ADP + 4-Methyl-5-(2-phosphooxyethyl)thiazole (R04448, EC 2.7.1.50). Catalysed by hydroxyethylthiazole kinase: thiM (ACNOIU_01295).
2) New starting compound: 4-Amino-5-hydroxymethyl-2-methylpyrimidine <=> 4-Amino-2-methyl-5-(phosphooxymethyl)pyrimidine. Reaction R03471.
3) 4-Amino-2-methyl-5-(phosphooxymethyl)pyrimidine <=> 4-Amino-5-hydroxymethyl-2-methylpyrimidine diphosphate. Reaction R04509.
4) 4-Amino-5-hydroxymethyl-2-methylpyrimidine diphosphate + 4-Methyl-5-(2-phosphooxyethyl)thiazole <=> Thiamin monophosphate. 4-Amino-5-hydroxymethyl-2-methylpyrimidine diphosphate + 4-Methyl-5-(2-phosphooxyethyl)thiazole <=> Diphosphate + Thiamin monophosphate (R03223, EC 2.5.1.3). Catalysed by thiamine-phosphate pyrophosphorylase: thiE (ACNOIU_01305).

Reaction sequence 19 (genes listed for only part of it):
1) beta-D-Glucose 6-phosphate <=> D-Glucono-1,5-lactone 6-phosphate. beta-D-Glucose 6-phosphate + NADP+ <=> D-Glucono-1,5-lactone 6-phosphate + NADPH + H+ (R02736, EC 1.1.1.363, 1.1.1.49). Catalysed by glucose-6-phosphate 1-dehydrogenase: zwf (ACNOIU_15865). Alternatively: beta-D-Glucose 6-phosphate + NAD+ <=> D-Glucono-1,5-lactone 6-phosphate + NADH + H+ (R10907, EC 1.1.1.363). Catalysed by glucose-6-phosphate 1-dehydrogenase: zwf.
2) D-Glucono-1,5-lactone 6-phosphate <=> 6-Phospho-D-gluconate. Reaction R02035.
3) 6-Phospho-D-gluconate <=> D-Ribulose 5-phosphate. 6-Phospho-D-gluconate + NADP+ <=> D-Ribulose 5-phosphate + CO2 + NADPH + H+ (R01528, EC 1.1.1.44). Catalysed by 6-phosphogluconate dehydrogenase: gnd (ACNOIU_02860), gnd (ACNOIU_02900), gndA (ACNOIU_15855). Alternatively: 6-Phospho-D-gluconate + NAD+ <=> D-Ribulose 5-phosphate + CO2 + NADH + H+ (R10221, EC 1.1.1.343). Catalysed by 6-phosphogluconate dehydrogenase: gnd, gndA.
4) D-Ribulose 5-phosphate <=> D-Xylulose 5-phosphate. Reaction R01529.
5) From the product of step 3: D-Ribulose 5-phosphate <=> D-Ribose 5-phosphate. Reaction R01056 (rpiB), as in step 5 of reaction sequence 13.
6) D-Ribose 5-phosphate + D-Xylulose 5-phosphate <=> Sedoheptulose 7-phosphate + D-Glyceraldehyde 3-phosphate. Reaction R01641 (tkt), as in step 3 of reaction sequence 13.

Name of this pathway: Metabolic pathways - Exiguobacterium mexicanum
KEGG pathway emex01100
Class: Pathway map
